Gut microbiome atlas model msp_1205: Xylene degradation
Organism: Comamonas kerstersii (metagenomic species pangenome msp_1205)
10 reactions.
The model file names no subsystems; reactions are grouped by the subsystem or pathway that their identifiers have in BiGG, VMH, KEGG or MetaCyc, so a group may be only a fragment of its pathway.

reaction | equation | compartment | EC | gene rule | PMID
rxn03601: p-Methylbenzaldehyde:NADP+ oxidoreductase | H2O + NADP + p-Tolualdehyde -> NADPH + 2 H+ + Toluate | cytosol | 1.2.1.7 | - | -
rxn03602: benzoate 1,2-dioxygenase | NADH + O2 + H+ + Toluate -> NAD + 4-Methylcyclohexa-3,5-diene-1,2-cis-diol-1-carboxylic acid | cytosol | 1.14.12.-, 1.14.12.10 | - | -
rxn03603 | NADPH + O2 + H+ + Toluate -> NADP + 4-Methylcyclohexa-3,5-diene-1,2-cis-diol-1-carboxylic acid | cytosol | 1.14.12.- | - | -
rxn03675: 2-Oxo-5-methyl-cis-muconate carboxy-lyase | H+ + 2-Oxo-5-methyl-cis-muconate -> CO2 + 2-Hydroxy-cis-hex-2,4-dienoate | cytosol | 4.1.1.77 | - | -
rxn03934 | H2O + NADP + o-Tolualdehyde -> NADPH + 2 H+ + o-Toluate | cytosol | 1.2.1.7 | - | -
rxn03728 | NADH + O2 + H+ + o-Toluate -> NAD + 1,2-Dihydroxy-6-methylcyclohexa-3,5-dienecarboxylate | cytosol | 1.14.12.- | - | -
rxn03935 | H2O + NADP + m-Tolualdehyde -> NADPH + 2 H+ + m-toluate | cytosol | 1.2.1.7 | - | -
rxn03936: benzoate 1,2-dioxygenase | NADH + O2 + H+ + m-toluate -> NAD + 1,2-Dihydroxy-3-methylcyclohexa-3,5-dienecarboxylate | cytosol | 1.14.12.-, 1.14.12.10 | - | -
rxn04096: 2-Hydroxy-5-methyl-cis,cis-muconic-semialdehyde formylhydrolase | H2O + 2-Hydroxy-5-methyl-cis,cis-muconic semialdehyde -> Formate + H+ + 2-Hydroxy-cis-hex-2,4-dienoate | cytosol | 3.7.1.9 | - | -
rxn09944: methylmalonate-semialdehyde dehydrogenase (propanol) | NAD + CoA + Propanal -> NADH + H+ + Propionyl-CoA | cytosol | 1.2.1.27 | - | -